One subsystem of AGORA2 Streptococcus pneumoniae GA19101, a genome-scale metabolic model of Streptococcus pneumoniae GA19101, version 2.01: 142 reactions and 116 genes.

- 4-Aminobenzoate [extracellular space] + proton [extracellular space] => 4-Aminobenzoate [cytosol] + proton [cytosol]. 4-aminobenzoic acid transport via proton symport, no gene assigned.
- Acetaldehyde [extracellular space] <=> Acetaldehyde [cytosol]. Acetaldehyde Reversible Transport, no gene assigned. MetaNetX MNXR95212.
- N-acetyl-D-glucosamine [extracellular space] + proton [extracellular space] => N-acetyl-D-glucosamine [cytosol] + proton [cytosol]. N-acetylglucosamine transport via proton symport irreversible, no gene assigned.
- N-acetyl-D-glucosamine [extracellular space] + Phosphoenolpyruvate [cytosol] => N-acetyl-D-glucosamine 6-phosphate(2-) [cytosol] + Pyruvate [cytosol]. N-Acetyl-D-glucosamine transport via PEP:Pyr PTS (EC 2.7.1.69), encoded by CN56_RS08770 and unknown gene and CN56_RS10955 and CN56_RS10955. MetaNetX MNXR81468.
- N-acetylneuraminate [extracellular space] + ATP [cytosol] + Water [cytosol] => N-acetylneuraminate [cytosol] + ADP [cytosol] + proton [cytosol] + hydrogenphosphate [cytosol]. N-acetylneuraminic acid uptake via ABC transporter, no gene assigned.
- Acetate [extracellular space] <=> Acetate [cytosol]. acetate transporter, no gene assigned.
- Adenine [extracellular space] + proton [extracellular space] => Adenine [cytosol] + proton [cytosol]. adenine transport in via proton symport, no gene assigned.
- L-alanyl-L-aspartate [extracellular space] + ATP [cytosol] + Water [cytosol] => ADP [cytosol] + L-alanyl-L-aspartate [cytosol] + proton [cytosol] + hydrogenphosphate [cytosol]. L-alanyl-L-aspartate transport via ABC system, encoded by CN56_RS11810 or CN56_RS11820 or CN56_RS11815 or (CN56_RS11830 or CN56_RS14120 or CN56_RS06945 or CN56_RS10240). MetaNetX MNXR66728.
- L-alanyl-L-glutamine [extracellular space] + ATP [cytosol] + Water [cytosol] => ADP [cytosol] + L-alanyl-L-glutamine [cytosol] + proton [cytosol] + hydrogenphosphate [cytosol]. L-alanyl-L-glutamine transport via ABC system, encoded by CN56_RS11810 or CN56_RS11820 or CN56_RS11815 or (CN56_RS11830 or CN56_RS14120 or CN56_RS06945 or CN56_RS10240). MetaNetX MNXR66733.
- L-alanyl-L-glutamate [extracellular space] + ATP [cytosol] + Water [cytosol] => ADP [cytosol] + L-alanyl-L-glutamate [cytosol] + proton [cytosol] + hydrogenphosphate [cytosol]. L-alanyl-L-glutamate transport via ABC system, encoded by CN56_RS11810 or CN56_RS11820 or CN56_RS11815 or (CN56_RS10240 or CN56_RS14120 or CN56_RS11830 or CN56_RS06945). MetaNetX MNXR27782.
- L-alanylglycine [extracellular space] + ATP [cytosol] + Water [cytosol] => ADP [cytosol] + L-alanylglycine [cytosol] + proton [cytosol] + hydrogenphosphate [cytosol]. L-alanylglycine transport via ABC system, encoded by CN56_RS11810 or CN56_RS11820 or CN56_RS11815 or (CN56_RS10240 or CN56_RS14120 or CN56_RS06945 or CN56_RS11830). MetaNetX MNXR66734.
- L-alanyl-L-histidine [extracellular space] + ATP [cytosol] + Water [cytosol] => ADP [cytosol] + L-alanyl-L-histidine [cytosol] + proton [cytosol] + hydrogenphosphate [cytosol]. L-alanyl-L-histidine transport via ABC system, encoded by CN56_RS11810 or CN56_RS11820 or CN56_RS11815 or (CN56_RS10240 or CN56_RS06945 or CN56_RS14120 or CN56_RS11830). MetaNetX MNXR66735.
- L-alanyl-L-leucine [extracellular space] + ATP [cytosol] + Water [cytosol] => ADP [cytosol] + L-alanyl-L-leucine [cytosol] + proton [cytosol] + hydrogenphosphate [cytosol]. L-alanyl-L-leucine transport via ABC system, encoded by CN56_RS11810 or CN56_RS11820 or CN56_RS11815 or (CN56_RS10240 or CN56_RS06945 or CN56_RS14120 or CN56_RS11830). MetaNetX MNXR66736.
- L-alanyl-L-threonine [extracellular space] + ATP [cytosol] + Water [cytosol] => ADP [cytosol] + L-alanyl-L-threonine [cytosol] + proton [cytosol] + hydrogenphosphate [cytosol]. L-alanyl-L-threonine transport via ABC system, encoded by CN56_RS11810 or CN56_RS11820 or CN56_RS11815 or (CN56_RS06945 or CN56_RS14120 or CN56_RS11830 or CN56_RS10240). MetaNetX MNXR79909.
- L-alanine [extracellular space] + proton [extracellular space] <=> L-alanine [cytosol] + proton [cytosol]. L-Alanine Reversible Transport via Proton Symport, no gene assigned. MetaNetX MNXR95704.
- Arbutin [extracellular space] + Phosphoenolpyruvate [cytosol] => Arbutin 6-phosphate [cytosol] + Pyruvate [cytosol]. arbutin transport via PEP:Pyr PTS, encoded by CN56_RS08770 and unknown gene and CN56_RS05745 and CN56_RS05745 and CN56_RS05745. MetaNetX MNXR27756.
- L-arabinose [extracellular space] + ATP [cytosol] + Water [cytosol] => ADP [cytosol] + L-arabinose [cytosol] + proton [cytosol] + hydrogenphosphate [cytosol]. L-arabinose transport via ABC system (EC 3.6.3.17), encoded by ((CN56_RS11845 or CN56_RS11410) and (CN56_RS03715 or CN56_RS11850) and CN56_RS11855) or CN56_RS10490. MetaNetX MNXR774.
- L-arginine [extracellular space] + proton [extracellular space] => L-arginine [cytosol] + proton [cytosol]. L arginine transport in via proton symport, no gene assigned. MetaNetX MNXR786.
- L-arginine [extracellular space] + Ornithine [cytosol] <=> L-arginine [cytosol] + Ornithine [extracellular space]. Y+Lat2 Utilized Transport, encoded by 760798.3.2048.peg. MetaNetX MNXR30738.
- L-asparagine [extracellular space] + proton [extracellular space] <=> L-asparagine [cytosol] + proton [cytosol]. L-asparagine reversible transport via proton symport, no gene assigned. MetaNetX MNXR849.
- L-aspartate [extracellular space] + proton [extracellular space] <=> L-aspartate [cytosol] + proton [cytosol]. L-aspartate reversible transport via proton symport, no gene assigned. MetaNetX MNXR873.
- ATP [cytosol] + Biotin [extracellular space] + Water [cytosol] => ADP [cytosol] + Biotin [cytosol] + proton [cytosol] + hydrogenphosphate [cytosol]. Biotin transport via ABC system, encoded by 760798.3.694_16.peg. MetaNetX MNXR27598.
- calcium(2+) [extracellular space] + proton [cytosol] => calcium(2+) [cytosol] + proton [extracellular space]. Calcium transport via proton antiport, irreversible, no gene assigned. MetaNetX MNXR1036.
- ATP [cytosol] + Cadmium [cytosol] + Water [cytosol] => ADP [cytosol] + Cadmium [extracellular space] + proton [cytosol] + hydrogenphosphate [cytosol]. cadmium transport out via ABC system (EC 3.6.3.3, 3.6.3.46), encoded by CN56_RS06385 or CN56_RS13065. MetaNetX MNXR19981.
- Cadmium [cytosol] + proton [extracellular space] + potassium [extracellular space] <=> Cadmium [extracellular space] + proton [cytosol] + potassium [cytosol]. cadmium transport out via antiport, reversible, encoded by CN56_RS11665. MetaNetX MNXR79902.
- potassium [extracellular space] <=> potassium [cytosol]. potassium transport via uniport reversible (facilitated diffusion), no gene assigned. MetaNetX MNXR3189.
- proton [extracellular space] + potassium [cytosol] => proton [cytosol] + potassium [extracellular space]. potassium proton antiporter irreversible, encoded by (CN56_RS05335 or CN56_RS03660) or (CN56_RS05340 or CN56_RS03665).
- proton [extracellular space] + potassium [extracellular space] + Zinc [cytosol] <=> proton [cytosol] + potassium [cytosol] + Zinc [extracellular space]. Zinc transport out via antiport, encoded by CN56_RS11665. MetaNetX MNXR27629.
- ATP [cytosol] + Water [cytosol] + Zinc [extracellular space] => ADP [cytosol] + proton [cytosol] + hydrogenphosphate [cytosol] + Zinc [cytosol]. zinc transport via ABC system (EC 3.6.3.5), encoded by CN56_RS13395 and CN56_RS13390 and unknown gene. MetaNetX MNXR5385.
- cellobiose [extracellular space] + Phosphoenolpyruvate [cytosol] => 6-Phospho-beta-D-glucosyl-(1,4)-D-glucose [cytosol] + Pyruvate [cytosol]. cellobiose transport via PEPPyr PTS, encoded by ((CN56_RS04430 or CN56_RS12605 or CN56_RS04685 or CN56_RS05310) and (CN56_RS04675 or CN56_RS12615 or CN56_RS04420)) or (CN56_RS04425 or CN56_RS04665 or CN56_RS12610). MetaNetX MNXR66727.
- ATP [cytosol] + L-cysteinylglycine [extracellular space] + Water [cytosol] => ADP [cytosol] + L-cysteinylglycine [cytosol] + proton [cytosol] + hydrogenphosphate [cytosol]. L-cysteinylglycine transport via ABC system, encoded by CN56_RS11810 or CN56_RS11820 or CN56_RS11815 or (CN56_RS14120 or CN56_RS11830 or CN56_RS06945 or CN56_RS10240). MetaNetX MNXR1130.
- Carbon dioxide [extracellular space] <=> Carbon dioxide [cytosol]. CO2 Transporter via Diffusion, no gene assigned. MetaNetX MNXR96810.
- Co2+ [cytosol] <=> Co2+ [extracellular space]. cobalt transport in/out via permease (no H+), encoded by CN56_RS03325 or CN56_RS11280. MetaNetX MNXR82021.
- ATP [cytosol] + L-cysteine [extracellular space] + Water [cytosol] => ADP [cytosol] + L-cysteine [cytosol] + proton [cytosol] + hydrogenphosphate [cytosol]. L-cysteine transport via ABC system (EC 3.6.3.21), encoded by 760798.3.145_19.peg or 760798.3.544_19.peg. MetaNetX MNXR1366.
- meso-2,6-Diaminoheptanedioate [extracellular space] + ATP [cytosol] + Water [cytosol] => meso-2,6-Diaminoheptanedioate [cytosol] + ADP [cytosol] + proton [cytosol] + hydrogenphosphate [cytosol]. M-diaminopimelic acid ABC transport, no gene assigned. MetaNetX MNXR1433.
- ATP [cytosol] + Gemcitabine [extracellular space] + Water [cytosol] => ADP [cytosol] + Gemcitabine [cytosol] + proton [cytosol] + hydrogenphosphate [cytosol]. Gemcitabine (2,2-difluorodeoxycytidine) Purine nucleoside ABC transporter, encoded by 760798.3.748_22.peg or 760798.3.749_23.peg or 760798.3.750_24.peg or 760798.3.751_25.peg.
- 2,2-Difluorodeoxyuridine [cytosol] => 2,2-Difluorodeoxyuridine [extracellular space]. 2,2-Difluorodeoxyuridine export, encoded by 760798.3.748_22.peg or 760798.3.749_23.peg or 760798.3.750_24.peg or 760798.3.751_25.peg.
- Ethanol [extracellular space] + proton [extracellular space] <=> Ethanol [cytosol] + proton [cytosol]. ethanol reversible transport via proton symport, no gene assigned.
- ATP [cytosol] + Fe2+ [extracellular space] + Water [cytosol] => ADP [cytosol] + Fe2+ [cytosol] + proton [cytosol] + hydrogenphosphate [cytosol]. iron (II) transport via ABC system, no gene assigned. MetaNetX MNXR2211.
- ATP [cytosol] + Fe3+ [extracellular space] + Water [cytosol] => ADP [cytosol] + Fe3+ [cytosol] + proton [cytosol] + hydrogenphosphate [cytosol]. iron (III) transport via ABC system (EC 3.6.3.30), no gene assigned. MetaNetX MNXR2227.
- ATP [cytosol] + Folate [cytosol] + Water [cytosol] => ADP [cytosol] + Folate [extracellular space] + proton [cytosol] + hydrogenphosphate [cytosol]. Folate Transport by ABCa11, encoded by 760798.3.2118_27.peg or 760798.3.2119_27.peg.
- Formate [extracellular space] <=> Formate [cytosol]. formate transport via diffusion, no gene assigned.
- D-Fructose [extracellular space] + Phosphoenolpyruvate [cytosol] => D-Fructose 1-phosphate [cytosol] + Pyruvate [cytosol]. D-fructose transport via PEP:Pyr PTS, encoded by (CN56_RS07060 or CN56_RS10675) and unknown gene and CN56_RS08770 and (CN56_RS10675 or CN56_RS07060) and (CN56_RS10675 or CN56_RS07060). MetaNetX MNXR82881.
- D-Fructose [extracellular space] <=> D-Fructose [cytosol]. Transport of D-Fructose via Uniport, no gene assigned. MetaNetX MNXR99663.
- galactitol [extracellular space] + Phosphoenolpyruvate [cytosol] => Galactitol 1-phosphate [cytosol] + Pyruvate [cytosol]. Galactitol transport via PEP:Pyr PTS, encoded by unknown gene and CN56_RS08770 and unknown genes. MetaNetX MNXR2532.
- ATP [cytosol] + D-Galactose [extracellular space] + Water [cytosol] => ADP [cytosol] + D-Galactose [cytosol] + proton [cytosol] + hydrogenphosphate [cytosol]. D-galactose transport via ABC system (EC 3.6.3.17), no gene assigned. MetaNetX MNXR50923.
- D-Glucosamine [extracellular space] + Phosphoenolpyruvate [cytosol] => D-Glucosamine 6-phosphate [cytosol] + Pyruvate [cytosol]. D-glucosamine transport via PEP:Pyr PTS, encoded by CN56_RS08770 and unknown gene. MetaNetX MNXR2545.
- glycolaldehyde [extracellular space] <=> glycolaldehyde [cytosol]. Glycoaldehydye reversible transport, no gene assigned. MetaNetX MNXR2566.
- D-glucuronate [extracellular space] + proton [extracellular space] <=> D-glucuronate [cytosol] + proton [cytosol]. glucuronate transport in via proton symport, no gene assigned. MetaNetX MNXR2684.
- ATP [cytosol] + D-glucose [extracellular space] + Water [cytosol] => ADP [cytosol] + D-glucose [cytosol] + proton [cytosol] + hydrogenphosphate [cytosol]. D-glucose transport via ABC system (EC 3.6.3.17), encoded by ((CN56_RS11845 or CN56_RS11410) and (CN56_RS03715 or CN56_RS11850) and CN56_RS11855) or CN56_RS10490. MetaNetX MNXR93922.
- D-glucose [extracellular space] + Phosphoenolpyruvate [cytosol] => D-Glucose 6-phosphate [cytosol] + Pyruvate [cytosol]. D-glucose transport via PEP:Pyr PTS, encoded by unknown genes and CN56_RS08770 and unknown genes or (CN56_RS06515 and CN56_RS06515). MetaNetX MNXR93928.
- L-glutamate [extracellular space] + proton [extracellular space] <=> L-glutamate [cytosol] + proton [cytosol]. L-glutamate transport via proton symport, reversible, no gene assigned. MetaNetX MNXR31615.
- ATP [cytosol] + Glycyl-L-asparagine [extracellular space] + Water [cytosol] => ADP [cytosol] + Glycyl-L-asparagine [cytosol] + proton [cytosol] + hydrogenphosphate [cytosol]. Glycyl-L-asparagine transport via ABC system, encoded by CN56_RS11810 or CN56_RS11820 or CN56_RS11815 or (CN56_RS10240 or CN56_RS14120 or CN56_RS11830 or CN56_RS06945). MetaNetX MNXR66738.
- ATP [cytosol] + Glycyl-L-aspartate [extracellular space] + Water [cytosol] => ADP [cytosol] + Glycyl-L-aspartate [cytosol] + proton [cytosol] + hydrogenphosphate [cytosol]. Glycyl-L-aspartate transport via ABC system, encoded by CN56_RS11810 or CN56_RS11820 or CN56_RS11815 or (CN56_RS14120 or CN56_RS06945 or CN56_RS11830 or CN56_RS10240). MetaNetX MNXR66732.
- ATP [cytosol] + glycine betaine [extracellular space] + Water [cytosol] => ADP [cytosol] + glycine betaine [cytosol] + proton [cytosol] + hydrogenphosphate [cytosol]. Glycine betaine transport via ABC system, encoded by CN56_RS11685 or CN56_RS11680. MetaNetX MNXR2744.
- ATP [cytosol] + Gly-Cys [extracellular space] + Water [cytosol] => ADP [cytosol] + Gly-Cys [cytosol] + proton [cytosol] + hydrogenphosphate [cytosol]. Gly-Cys ABC transporter, encoded by CN56_RS11810 or CN56_RS11820 or CN56_RS11815 or (CN56_RS10240 or CN56_RS14120 or CN56_RS11830 or CN56_RS06945). MetaNetX MNXR29608.
- Glycerol [cytosol] <=> Glycerol [extracellular space]. Glycerol Transport via Channel, encoded by CN56_RS13445. MetaNetX MNXR100343.
- ATP [cytosol] + Glycyl-L-glutamine [extracellular space] + Water [cytosol] => ADP [cytosol] + Glycyl-L-glutamine [cytosol] + proton [cytosol] + hydrogenphosphate [cytosol]. Glycyl-L-glutamine transport via ABC system, encoded by CN56_RS11810 or CN56_RS11820 or CN56_RS11815 or (CN56_RS10240 or CN56_RS06945 or CN56_RS14120 or CN56_RS11830). MetaNetX MNXR66739.
- ATP [cytosol] + Glycyl-L-glutamate [extracellular space] + Water [cytosol] => ADP [cytosol] + Glycyl-L-glutamate [cytosol] + proton [cytosol] + hydrogenphosphate [cytosol]. Glycyl-L-glutamate transport via ABC system, encoded by CN56_RS11810 or CN56_RS11820 or CN56_RS11815 or (CN56_RS11830 or CN56_RS14120 or CN56_RS06945 or CN56_RS10240). MetaNetX MNXR66729.
- Glycylleucine [extracellular space] + proton [extracellular space] => Glycylleucine [cytosol] + proton [cytosol]. Transport of Glycylleucine by the Apical Pept1 Amino Acid Transporters, encoded by CN56_RS11810 or CN56_RS11820 or CN56_RS11815 or (CN56_RS14120 or CN56_RS11830 or CN56_RS06945 or CN56_RS10240). MetaNetX MNXR100350.
- ATP [cytosol] + Glycyl-L-methionine [extracellular space] + Water [cytosol] => ADP [cytosol] + Glycyl-L-methionine [cytosol] + proton [cytosol] + hydrogenphosphate [cytosol]. Glycyl-L-methionine transport via ABC system, encoded by CN56_RS11810 or CN56_RS11820 or CN56_RS11815 or (CN56_RS06945 or CN56_RS14120 or CN56_RS11830 or CN56_RS10240). MetaNetX MNXR66730.
- ATP [cytosol] + Glycylphenylalanine [extracellular space] + Water [cytosol] => ADP [cytosol] + Glycylphenylalanine [cytosol] + proton [cytosol] + hydrogenphosphate [cytosol]. Glycyl-L-phenylalanine transport via ABC system, encoded by CN56_RS11810 or CN56_RS11820 or CN56_RS11815 or (CN56_RS10240 or CN56_RS11830 or CN56_RS14120 or CN56_RS06945). MetaNetX MNXR29610.
- ATP [cytosol] + Glycylproline [extracellular space] + Water [cytosol] => ADP [cytosol] + Glycylproline [cytosol] + proton [cytosol] + hydrogenphosphate [cytosol]. Glycyl-L-proline transport via ABC system, encoded by CN56_RS11810 or CN56_RS11820 or CN56_RS11815 or (CN56_RS10240 or CN56_RS11830 or CN56_RS14120 or CN56_RS06945). MetaNetX MNXR27780.
- ATP [cytosol] + Glycyl-L-tyrosine [extracellular space] + Water [cytosol] => ADP [cytosol] + Glycyl-L-tyrosine [cytosol] + proton [cytosol] + hydrogenphosphate [cytosol]. Glycyl-L-tyrosine transport via ABC system, encoded by CN56_RS11810 or CN56_RS11820 or CN56_RS11815 or (CN56_RS14120 or CN56_RS11830 or CN56_RS06945 or CN56_RS10240). MetaNetX MNXR29611.
- Water [extracellular space] <=> Water [cytosol]. H2O Transport via Diffusion, no gene assigned. MetaNetX MNXR98641.
- ATP [cytosol] + Water [cytosol] + Protoheme [extracellular space] => ADP [cytosol] + proton [cytosol] + Protoheme [cytosol] + hydrogenphosphate [cytosol]. Heme transport via ABC system (EC 3.6.3.41), no gene assigned. MetaNetX MNXR76153.
- ATP [cytosol] + Water [cytosol] + Hg2+ [cytosol] => ADP [cytosol] + proton [cytosol] + Hg2+ [extracellular space] + hydrogenphosphate [cytosol]. Mercury (Hg+2) ABC transporter, encoded by CN56_RS06385 or CN56_RS13065. MetaNetX MNXR2956.
- proton [extracellular space] + L-histidine [extracellular space] <=> proton [cytosol] + L-histidine [cytosol]. L-histidine reversible transport via proton symport, no gene assigned. MetaNetX MNXR2972.
- 4-Amino-5-hydroxymethyl-2-methylpyrimidine [extracellular space] + ATP [cytosol] + Water [cytosol] => 4-Amino-5-hydroxymethyl-2-methylpyrimidine [cytosol] + ADP [cytosol] + proton [cytosol] + hydrogenphosphate [cytosol]. Hydroxymethylpyrimidine transport via ABC, encoded by 760798.3.633_26.peg or 760798.3.634_29.peg or 760798.3.635_28.peg.
- ATP [cytosol] + Water [cytosol] + L-isoleucine [extracellular space] => ADP [cytosol] + proton [cytosol] + L-isoleucine [cytosol] + hydrogenphosphate [cytosol]. L-isoleucine transport via ABC system, encoded by 760798.3.661_22.peg or 760798.3.663_23.peg or 760798.3.664_26.peg or 760798.3.665_25.peg or 760798.3.666_24.peg. MetaNetX MNXR3094.
- L-isoleucine [extracellular space] <=> L-isoleucine [cytosol]. Transport of L-Isoleucine  via Diffusion, encoded by 760798.3.143_29.peg. MetaNetX MNXR100824.
- proton [extracellular space] + L-isoleucine [extracellular space] => proton [cytosol] + L-isoleucine [cytosol]. L isoleucine transport in via proton symport, encoded by CN56_RS05965.
- L-isoleucine [extracellular space] + Sodium [extracellular space] => L-isoleucine [cytosol] + Sodium [cytosol]. Transport of L-Isoleucine  via Sodium Symport, encoded by 760798.3.551_27.peg. MetaNetX MNXR100823.
- ATP [cytosol] + Water [cytosol] + Chicory inulin [extracellular space] => ADP [cytosol] + proton [cytosol] + Chicory inulin [cytosol] + hydrogenphosphate [cytosol]. Inulin import through ABC transport system, no gene assigned.
- Lactose [extracellular space] + Phosphoenolpyruvate [cytosol] => Lactose 6-phosphate [cytosol] + Pyruvate [cytosol]. Lactose transport via PEP:Pyr PTS (EC 2.8.3.1), encoded by (CN56_RS08805 or CN56_RS05330) or (CN56_RS08810 or CN56_RS05320) or (CN56_RS08805 or CN56_RS05330). MetaNetX MNXR3198.
- ATP [cytosol] + Water [cytosol] + L-leucine [extracellular space] => ADP [cytosol] + proton [cytosol] + L-leucine [cytosol] + hydrogenphosphate [cytosol]. L-leucine transport via ABC system, encoded by 760798.3.661_22.peg or 760798.3.663_23.peg or 760798.3.664_26.peg or 760798.3.665_25.peg or 760798.3.666_24.peg. MetaNetX MNXR3222.
- proton [extracellular space] + L-leucine [extracellular space] <=> proton [cytosol] + L-leucine [cytosol]. L-leucine reversible transport via proton symport, encoded by CN56_RS05965. MetaNetX MNXR3223.
- L-leucine [extracellular space] + Sodium [extracellular space] => L-leucine [cytosol] + Sodium [cytosol]. Transport of L-Leucine via Sodium Symport, encoded by 760798.3.551_27.peg. MetaNetX MNXR101056.
- proton [extracellular space] + L-lysine [extracellular space] <=> proton [cytosol] + L-lysine [cytosol]. L-lysine reversible transport via proton symport, encoded by 760798.3.405_28.peg or 760798.3.406_27.peg. MetaNetX MNXR3355.
- proton [extracellular space] + L-lactate [extracellular space] <=> proton [cytosol] + L-lactate [cytosol]. L-Lactate Reversible Transport via Proton Symport, no gene assigned. MetaNetX MNXR101277.
- ATP [cytosol] + Water [cytosol] + Maltohexaose [extracellular space] => ADP [cytosol] + proton [cytosol] + Maltohexaose [cytosol] + hydrogenphosphate [cytosol]. maltohexaose transport via ABC system, encoded by CN56_RS13110 or CN56_RS13115 or CN56_RS13105. MetaNetX MNXR55687.
- ATP [cytosol] + Water [cytosol] + maltotriose [extracellular space] => ADP [cytosol] + proton [cytosol] + maltotriose [cytosol] + hydrogenphosphate [cytosol]. Maltotriose transport via ABC system (EC 3.6.3), encoded by CN56_RS13115 and unknown gene and CN56_RS13110 and CN56_RS13105. MetaNetX MNXR55689.
- ATP [cytosol] + Water [cytosol] + Maltose [extracellular space] => ADP [cytosol] + proton [cytosol] + Maltose [cytosol] + hydrogenphosphate [cytosol]. maltose transport via ABC system (EC 3.6.3.19), encoded by (CN56_RS11855 and (CN56_RS11850 or CN56_RS03715) and (CN56_RS11845 or CN56_RS11410)) or CN56_RS10490 or (CN56_RS13105 and CN56_RS13110 and CN56_RS13115). MetaNetX MNXR3403.
- Maltose [extracellular space] + Phosphoenolpyruvate [cytosol] => Maltose 6-phosphate [cytosol] + Pyruvate [cytosol]. maltose transport via PEP:Pyr PTS, encoded by CN56_RS06515 and unknown gene and CN56_RS08770 and CN56_RS06515. MetaNetX MNXR3404.
- ATP [cytosol] + Water [cytosol] + mannotriose (beta-1,4) [extracellular space] => ADP [cytosol] + proton [cytosol] + mannotriose (beta-1,4) [cytosol] + hydrogenphosphate [cytosol]. mannotriose transport via ABC transporter, no gene assigned.
- D-Mannose [extracellular space] + Phosphoenolpyruvate [cytosol] => D-Mannose 6-phosphate [cytosol] + Pyruvate [cytosol]. D-mannose transport via PEP:Pyr PTS, encoded by (CN56_RS04580 or CN56_RS13345) or (unknown gene and CN56_RS04590 and CN56_RS08770 and (CN56_RS13350 or CN56_RS04585) and CN56_RS04590). MetaNetX MNXR3429.
- ATP [cytosol] + Water [cytosol] + L-methionyl-L-alanine [extracellular space] => ADP [cytosol] + proton [cytosol] + L-methionyl-L-alanine [cytosol] + hydrogenphosphate [cytosol]. L-methionyl-L-alanine transport via ABC system, encoded by CN56_RS11810 or CN56_RS11820 or CN56_RS11815 or (CN56_RS10240 or CN56_RS11830 or CN56_RS14120 or CN56_RS06945). MetaNetX MNXR79907.
- ATP [cytosol] + Water [cytosol] + D-Methionine [extracellular space] => ADP [cytosol] + proton [cytosol] + D-Methionine [cytosol] + hydrogenphosphate [cytosol]. D-methionine transport via ABC system, encoded by CN56_RS04010 and unknown gene and CN56_RS04025. MetaNetX MNXR3489.
- ATP [cytosol] + Water [cytosol] + L-Methionine Sulfoxide [extracellular space] => ADP [cytosol] + proton [cytosol] + L-Methionine Sulfoxide [cytosol] + hydrogenphosphate [cytosol]. L-methionine S-oxide transport via ABC system, encoded by CN56_RS04025 and unknown gene and CN56_RS04010. MetaNetX MNXR3496.
- ATP [cytosol] + Water [cytosol] + L-methionine-R-sulfoxide [extracellular space] => ADP [cytosol] + proton [cytosol] + L-methionine-R-sulfoxide [cytosol] + hydrogenphosphate [cytosol]. L-methionine R-oxide transport via ABC system, encoded by CN56_RS04025 and unknown gene and CN56_RS04010. MetaNetX MNXR27805.
- ATP [cytosol] + Water [cytosol] + L-methionine [extracellular space] => ADP [cytosol] + proton [cytosol] + L-methionine [cytosol] + hydrogenphosphate [cytosol]. L-methionine transport via ABC system, encoded by 760798.3.146_25.peg or 760798.3.149_24.peg or 760798.3.1850_23.peg or 760798.3.1879_23.peg or 760798.3.425_26.peg or 760798.3.427_27.peg or 760798.3.428_28.peg. MetaNetX MNXR3503.
- Menaquinone 7 [extracellular space] => Menaquinone 7 [cytosol]. Menaquinone secretion (menaquinone 7), no gene assigned. MetaNetX MNXR80882.
- D-Mannitol [extracellular space] + Phosphoenolpyruvate [cytosol] => D-Mannitol 1-phosphate [cytosol] + Pyruvate [cytosol]. mannitol transport via PEP:Pyr PTS, encoded by unknown genes and CN56_RS08770 and unknown genes. MetaNetX MNXR38088.
- ATP [cytosol] + Water [cytosol] + Mn2+ [extracellular space] => ADP [cytosol] + proton [cytosol] + Mn2+ [cytosol] + hydrogenphosphate [cytosol]. manganese transport via ABC system (EC 3.6.3.35), encoded by CN56_RS03340 and CN56_RS03345 and unknown gene and CN56_RS03335. MetaNetX MNXR19986.
- ATP [cytosol] + Water [cytosol] + Nicotinate [extracellular space] => ADP [cytosol] + proton [cytosol] + Nicotinate [cytosol] + hydrogenphosphate [cytosol]. Nicotinic acid transport in via ABC transporter, encoded by 760798.3.1194.peg.
- proton [extracellular space] + Sodium [cytosol] <=> proton [cytosol] + Sodium [extracellular space]. Sodium Proton Antiporter (H:Na Is 1:1), encoded by CN56_RS06085 or (unknown gene and CN56_RS06085). MetaNetX MNXR101803.
- proton [cytosol] + Nicotinamide [cytosol] <=> proton [extracellular space] + Nicotinamide [extracellular space]. Nicotinamide transport by proton symport reversible, no gene assigned. MetaNetX MNXR29121.
- Ammonium [extracellular space] <=> Ammonium [cytosol]. Transport of Ammonium ion (EC 3.2.1.18), no gene assigned. MetaNetX MNXR82602.
- NMN [extracellular space] => NMN [cytosol]. NMN permease, encoded by 760798.3.1750_8.peg. MetaNetX MNXR3830.
- O2 [extracellular space] => O2 [cytosol]. O2 transport in via diffusion, no gene assigned.
- ATP [cytosol] + Water [cytosol] + Lead [cytosol] => ADP [cytosol] + proton [cytosol] + Lead [extracellular space] + hydrogenphosphate [cytosol]. Lead (Pb+2) ABC transporter, encoded by CN56_RS13065 or CN56_RS06385. MetaNetX MNXR94339.
- ATP [cytosol] + Water [cytosol] + hydrogenphosphate [extracellular space] => ADP [cytosol] + proton [cytosol] + 2 hydrogenphosphate [cytosol]. phosphate transport via ABC system (EC 3.6.3.27), encoded by CN56_RS09655 and (CN56_RS12990 or CN56_RS09660) and (CN56_RS09645 or CN56_RS13000 or CN56_RS09650) and (CN56_RS12985 or CN56_RS09665). MetaNetX MNXR4293.
- 3 Sodium [extracellular space] + hydrogenphosphate [extracellular space] => 3 Sodium [cytosol] + hydrogenphosphate [cytosol]. PIt7ir, encoded by CN56_RS05405.
- ATP [cytosol] + Water [cytosol] + (R)-Pantothenate [extracellular space] => ADP [cytosol] + proton [cytosol] + hydrogenphosphate [cytosol] + (R)-Pantothenate [cytosol]. Pantothenate transport via ECF transporter, no gene assigned.
- ATP [cytosol] + Water [cytosol] + L-proline [extracellular space] => ADP [cytosol] + proton [cytosol] + hydrogenphosphate [cytosol] + L-proline [cytosol]. L-proline transport via ABC system, encoded by CN56_RS11685 or CN56_RS11680. MetaNetX MNXR4453.
- ATP [cytosol] + Water [cytosol] + Putrescine [extracellular space] => ADP [cytosol] + proton [cytosol] + hydrogenphosphate [cytosol] + Putrescine [cytosol]. Putrescine-ABC transport (EC 3.6.3.31), encoded by CN56_RS09600 and unknown genes and CN56_RS09610 and unknown gene and CN56_RS09605 and CN56_RS09595. MetaNetX MNXR29076.
- ATP [cytosol] + Water [cytosol] + Pyridoxine [extracellular space] => ADP [cytosol] + proton [cytosol] + hydrogenphosphate [cytosol] + Pyridoxine [cytosol]. Pyridoxine transport via ECF transporter, encoded by 760798.3.1523_18.peg.
- ATP [cytosol] + Water [cytosol] + Ubiquinone-8 [extracellular space] => ADP [cytosol] + proton [cytosol] + hydrogenphosphate [cytosol] + Ubiquinone-8 [cytosol]. Ubiquinone-8 uptake via ABC transporter, no gene assigned.
- ATP [cytosol] + Water [cytosol] + Raffinose [extracellular space] => ADP [cytosol] + proton [cytosol] + hydrogenphosphate [cytosol] + Raffinose [cytosol]. raffinose transport via ABC system (import), no gene assigned.
- proton [extracellular space] + Riboflavin [extracellular space] <=> proton [cytosol] + Riboflavin [cytosol]. riboflavin transport in via proton symport reversible, encoded by CN56_RS05375. MetaNetX MNXR4624.
- ATP [cytosol] + Water [cytosol] + Riboflavin [extracellular space] => ADP [cytosol] + proton [cytosol] + hydrogenphosphate [cytosol] + Riboflavin [cytosol]. Riboflavin Transport (ATP Dependent), encoded by 760798.3.430.peg. MetaNetX MNXR104031.
- Phosphoenolpyruvate [cytosol] + Salicin [extracellular space] => Pyruvate [cytosol] + Salicin 6-phosphate [cytosol]. salicin transport via PEP:Pyr PTS, encoded by CN56_RS05745 and CN56_RS05745 and unknown gene and CN56_RS08770 and CN56_RS05745. MetaNetX MNXR55898.
- Phosphoenolpyruvate [cytosol] + D-glucitol [extracellular space] => Pyruvate [cytosol] + D-Sorbitol 6-phosphate [cytosol]. D sorbitol transport via PEPPyr PTS, encoded by unknown gene and CN56_RS08770 and unknown genes. MetaNetX MNXR4785.
- proton [extracellular space] + sulfate [extracellular space] <=> proton [cytosol] + sulfate [cytosol]. sulfate transport in via proton symport, no gene assigned. MetaNetX MNXR4870.
- ATP [cytosol] + Water [cytosol] + Spermidine [extracellular space] => ADP [cytosol] + proton [cytosol] + hydrogenphosphate [cytosol] + Spermidine [cytosol]. spermidine transport via ABC system (EC 3.6.3.31), encoded by unknown gene and CN56_RS09600 and unknown gene and CN56_RS09610 and CN56_RS09595 and unknown gene and CN56_RS09605. MetaNetX MNXR29075.
- ATP [cytosol] + Water [cytosol] + Stachyose [extracellular space] => ADP [cytosol] + proton [cytosol] + hydrogenphosphate [cytosol] + Stachyose [cytosol]. stachyose transport via ABC system (import), no gene assigned.
- proton [extracellular space] + Succinate [extracellular space] <=> proton [cytosol] + Succinate [cytosol]. succinate transport via proton symport, no gene assigned. MetaNetX MNXR4949.
- Phosphoenolpyruvate [cytosol] + Sucrose [extracellular space] => Pyruvate [cytosol] + Sucrose 6-phosphate [cytosol]. sucrose transport via PEP:Pyr PTS (EC 2.7.1.69), encoded by CN56_RS11135 and CN56_RS08770 and unknown gene and CN56_RS11135. MetaNetX MNXR4963.
- ATP [cytosol] + Water [cytosol] + Thiamin [extracellular space] => ADP [cytosol] + proton [cytosol] + hydrogenphosphate [cytosol] + Thiamin [cytosol]. thiamine transport via ABC system, encoded by 760798.3.2095_42.peg or 760798.3.2096_43.peg or 760798.3.2097_44.peg. MetaNetX MNXR5051.
- proton [extracellular space] + L-threonine [extracellular space] <=> proton [cytosol] + L-threonine [cytosol]. L-threonine reversible transport via proton symport, no gene assigned. MetaNetX MNXR5067.
- proton [extracellular space] + Trimethylamine N-oxide [extracellular space] <=> proton [cytosol] + Trimethylamine N-oxide [cytosol]. Trimethylamine N-oxide transport via proton symport, reversible, no gene assigned.
- proton [extracellular space] + trimethylamine [extracellular space] <=> proton [cytosol] + trimethylamine [cytosol]. Trimethylamine transport via proton symport, reversible, no gene assigned.
- Phosphoenolpyruvate [cytosol] + Trehalose [extracellular space] => Pyruvate [cytosol] + alpha,alpha-Trehalose 6-phosphate [cytosol]. trehalose transport via PEP:Pyr PTS (EC 2.7.1.69), encoded by CN56_RS11790 and unknown gene and CN56_RS08770 and CN56_RS11790. MetaNetX MNXR5126.
- proton [extracellular space] + uracil [extracellular space] => proton [cytosol] + uracil [cytosol]. uracil transport in via proton symport, encoded by CN56_RS09265.
- ATP [cytosol] + Water [cytosol] + L-valine [extracellular space] => ADP [cytosol] + proton [cytosol] + hydrogenphosphate [cytosol] + L-valine [cytosol]. L-valine transport via ABC system, encoded by 760798.3.661_22.peg or 760798.3.663_23.peg or 760798.3.664_26.peg or 760798.3.665_25.peg or 760798.3.666_24.peg. MetaNetX MNXR5322.
- L-valine [extracellular space] <=> L-valine [cytosol]. L-Valine Transport via Diffusion (Extracellular to Cytosol), encoded by 760798.3.143_29.peg. MetaNetX MNXR105190.
- proton [extracellular space] + L-valine [extracellular space] => proton [cytosol] + L-valine [cytosol]. L valine transport in via proton symport, encoded by CN56_RS05965.
- Sodium [extracellular space] + L-valine [extracellular space] => Sodium [cytosol] + L-valine [cytosol]. L-Valine Transport in via Sodium Symport, encoded by 760798.3.551_27.peg. MetaNetX MNXR105189.
- proton [extracellular space] + Xanthine [extracellular space] => proton [cytosol] + Xanthine [cytosol]. xanthine transport in via proton symport, encoded by 760798.3.1738.peg.
- ATP [cytosol] + Water [cytosol] + aldehydo-D-xylose [extracellular space] => ADP [cytosol] + proton [cytosol] + hydrogenphosphate [cytosol] + aldehydo-D-xylose [cytosol]. D-xylose transport via ABC system, no gene assigned. MetaNetX MNXR79874.
- formaldehyde [extracellular space] <=> formaldehyde [cytosol]. Free Diffusion, no gene assigned. MetaNetX MNXR99238.
- Chloride [extracellular space] <=> Chloride [cytosol]. Major Facilitator(MFS) TCDB:2.A.1.14.6, no gene assigned. MetaNetX MNXR1218.
- 7-Aminoclonazepam [extracellular space] <=> 7-Aminoclonazepam [cytosol]. 7-Aminoclonazepam transport, reversible, hypothetical reaction, no gene assigned.
- 7-Amino Nitrozepam [extracellular space] <=> 7-Amino Nitrozepam [cytosol]. 7-Amino Nitrozepam transport, reversible, hypothetical reaction, no gene assigned.
- Chloramphenicol [extracellular space] <=> Chloramphenicol [cytosol]. Chloramphenicol transport, reversible, hypothetical reaction, no gene assigned.
- Clonazepam [extracellular space] <=> Clonazepam [cytosol]. Clonazepam transport, reversible, hypothetical reaction, no gene assigned.
- Nitrosochloramphenicol [extracellular space] <=> Nitrosochloramphenicol [cytosol]. Nitrosochloramphenicol transport, reversible, hypothetical reaction, no gene assigned.
- Nitrazepam, Benzalin, Neozepam [extracellular space] <=> Nitrazepam, Benzalin, Neozepam [cytosol]. Nitrazepam transport, reversible, hypothetical reaction, no gene assigned.
- ATP [cytosol] + Cu2+ [extracellular space] + Water [cytosol] => ADP [cytosol] + Cu2+ [cytosol] + proton [cytosol] + hydrogenphosphate [cytosol]. Copper transport via ABC system (EC 3.6.3.4), encoded by CN56_RS13065 or CN56_RS06385. MetaNetX MNXR19990.
- ATP [cytosol] + Cu2+ [cytosol] + Water [cytosol] => ADP [cytosol] + Cu2+ [extracellular space] + proton [cytosol] + hydrogenphosphate [cytosol]. Copper export via ATPase (EC 3.6.3, 3.6.3.4), encoded by CN56_RS13065 or CN56_RS06385. MetaNetX MNXR19990.
- ATP [cytosol] + Water [cytosol] + magnesium [extracellular space] => ADP [cytosol] + proton [cytosol] + magnesium [cytosol] + hydrogenphosphate [cytosol]. magnesium transport via ABC system (EC 3.6.3.2), no gene assigned. MetaNetX MNXR3513.
- magnesium [cytosol] <=> magnesium [extracellular space]. magnesium transport in/out via permease (no H+), encoded by CN56_RS03325 or CN56_RS11280. MetaNetX MNXR3516.

Genes: CN56_RS08770, CN56_RS10955, CN56_RS11810, CN56_RS11820, CN56_RS11815, CN56_RS11830, CN56_RS14120, CN56_RS06945, CN56_RS10240, CN56_RS05745, CN56_RS11845, CN56_RS11410, CN56_RS03715, CN56_RS11850, CN56_RS11855, CN56_RS10490, 760798.3.694_16.peg, CN56_RS06385, CN56_RS13065, CN56_RS11665, CN56_RS04430, CN56_RS12605, CN56_RS04685, CN56_RS05310, CN56_RS04675, CN56_RS12615, CN56_RS04420, CN56_RS04425, CN56_RS04665, CN56_RS12610, CN56_RS03325, CN56_RS11280, 760798.3.145_19.peg, 760798.3.544_19.peg, 760798.3.748_22.peg, 760798.3.749_23.peg, 760798.3.750_24.peg, 760798.3.751_25.peg, 760798.3.2118_27.peg, 760798.3.2119_27.peg, CN56_RS07060, CN56_RS10675, CN56_RS06515, CN56_RS11685, CN56_RS11680, CN56_RS13445, 760798.3.633_26.peg, 760798.3.634_29.peg, 760798.3.635_28.peg, 760798.3.661_22.peg, 760798.3.663_23.peg, 760798.3.664_26.peg, 760798.3.665_25.peg, 760798.3.666_24.peg, CN56_RS05965, 760798.3.551_27.peg, 760798.3.143_29.peg, CN56_RS05335, CN56_RS03660, CN56_RS05340, CN56_RS03665, CN56_RS08805, CN56_RS05330, CN56_RS08810, CN56_RS05320, 760798.3.405_28.peg, 760798.3.406_27.peg, CN56_RS13110, CN56_RS13115, CN56_RS13105, CN56_RS04580, CN56_RS13345, CN56_RS04590, CN56_RS13350, CN56_RS04585, CN56_RS04010, CN56_RS04025, 760798.3.146_25.peg, 760798.3.149_24.peg, 760798.3.1850_23.peg, 760798.3.1879_23.peg, 760798.3.425_26.peg, 760798.3.427_27.peg, 760798.3.428_28.peg, CN56_RS03340, CN56_RS03345, CN56_RS03335, 760798.3.1194.peg, CN56_RS06085, 760798.3.1750_8.peg, CN56_RS09655, CN56_RS12990, CN56_RS09660, CN56_RS09645, CN56_RS13000, CN56_RS09650, CN56_RS12985, CN56_RS09665, CN56_RS05405, CN56_RS09600, CN56_RS09610, CN56_RS09605, CN56_RS09595, 760798.3.1523_18.peg, CN56_RS05375, 760798.3.430.peg, CN56_RS11135, 760798.3.2095_42.peg, 760798.3.2096_43.peg, 760798.3.2097_44.peg, CN56_RS11790, CN56_RS09265, 760798.3.1738.peg, CN56_RS13395, CN56_RS13390, 760798.3.2048.peg

Subsystem: Transport, extracellular